A KEGG organism pathway
Organism: Myxococcus stipitatus (Prokaryotes > Bacteria > Myxococcota > Myxococcus)
Genes are placed on KEGG's reference pathway by orthology. The organism may not use every step.
Only part of this genome's gene assignments is listed here. (part 2 of 4)

## Reaction sequence 20
9) Demethylmenaquinol <=> Menaquinol. Demethylmenaquinol + S-Adenosyl-L-methionine <=> Menaquinol + S-Adenosyl-L-homocysteine (R09736, EC 2.1.1.163). Catalysed by demethylmenaquinone methyltransferase / 2-methoxy-6-polyprenyl-1,4-benzoquinol methylase: MYSTI_04449.

## Reaction sequence 21 (genes listed for only part of it)
1) Glycine <=> L-Serine. 5,10-Methylenetetrahydrofolate + Glycine + H2O <=> Tetrahydrofolate + L-Serine (R00945, EC 2.1.2.1). Catalysed by glycine hydroxymethyltransferase: MYSTI_05224.
2) L-Serine <=> Hydroxypyruvate. L-Serine + Glyoxylate <=> Hydroxypyruvate + Glycine (R00588, EC 2.6.1.45). Catalysed by alanine-glyoxylate transaminase / serine-glyoxylate transaminase / serine-pyruvate transaminase: MYSTI_00252.
3) Hydroxypyruvate <=> D-Glycerate. Reaction R01388.
4) D-Glycerate <=> 2-Phospho-D-glycerate. D-Glycerate + ATP <=> 2-Phospho-D-glycerate + ADP (R08572, EC 2.7.1.165). Catalysed by glycerate 2-kinase: MYSTI_06164.
5) 2-Phospho-D-glycerate <=> Phosphoenolpyruvate. Reaction R00658 (MYSTI_04983), as in step 9 of reaction sequence 6.
6) Phosphoenolpyruvate <=> Oxaloacetate. Reaction R00345 (MYSTI_05026), as in step 3 of reaction sequence 19.
7) Oxaloacetate <=> (S)-Malate. Reaction R00342 (MYSTI_04435), as in step 10 of reaction sequence 2.
8) (S)-Malate <=> L-Malyl-CoA. Reaction R01256.
9) L-Malyl-CoA <=> Glyoxylate. Reaction R00473.
10) Glyoxylate <=> Glycine. Reaction R00588 (MYSTI_00252), as in step 2 of reaction sequence 21.

## Reaction sequence 22 (genes listed for only part of it)
1) L-Glutamate <=> N-Acetyl-L-glutamate. Reaction R00259.
2) N-Acetyl-L-glutamate <=> N-Acetyl-L-glutamate 5-phosphate. ATP + N-Acetyl-L-glutamate <=> ADP + N-Acetyl-L-glutamate 5-phosphate (R02649, EC 2.7.2.8). Catalysed by acetylglutamate kinase: MYSTI_05594.
3) N-Acetyl-L-glutamate 5-phosphate <=> N-Acetyl-L-glutamate 5-semialdehyde. Reaction R03443.
4) N-Acetyl-L-glutamate 5-semialdehyde <=> N-Acetylornithine. N-Acetylornithine + 2-Oxoglutarate <=> N-Acetyl-L-glutamate 5-semialdehyde + L-Glutamate (R02283, EC 2.6.1.11). Catalysed by acetylornithine/N-succinyldiaminopimelate aminotransferase: MYSTI_02515, MYSTI_03473.
5) N-Acetylornithine + Carbamoyl phosphate <=> N-Acetyl-L-citrulline. Carbamoyl phosphate + N-Acetylornithine <=> Orthophosphate + N-Acetyl-L-citrulline (R07245, EC 2.1.3.9). Catalysed by N-acetylornithine carbamoyltransferase: MYSTI_05593.
6) N-Acetyl-L-citrulline <=> L-Citrulline. N-Acetyl-L-citrulline + H2O <=> Acetate + L-Citrulline (R09107, EC 3.5.1.16). Catalysed by acetylornithine deacetylase: MYSTI_01062, MYSTI_05595.
7) L-Citrulline + L-Aspartate <=> N-(L-Arginino)succinate. ATP + L-Citrulline + L-Aspartate <=> AMP + Diphosphate + N-(L-Arginino)succinate (R01954, EC 6.3.4.5). Catalysed by argininosuccinate synthase: MYSTI_05597.
8) N-(L-Arginino)succinate <=> L-Arginine + Fumarate. N-(L-Arginino)succinate <=> Fumarate + L-Arginine (R01086, EC 4.3.2.1). Catalysed by argininosuccinate lyase: MYSTI_05596.

## Reaction sequence 23
1) L-Tyrosine <=> 3-(4-Hydroxyphenyl)pyruvate. L-Tyrosine + 2-Oxoglutarate <=> 3-(4-Hydroxyphenyl)pyruvate + L-Glutamate (R00734, EC 2.6.1.1). Catalysed by aspartate aminotransferase: MYSTI_00520, MYSTI_04546.
2) 3-(4-Hydroxyphenyl)pyruvate <=> Homogentisate. 3-(4-Hydroxyphenyl)pyruvate + Oxygen <=> Homogentisate + CO2 (R02521, EC 1.13.11.27). Catalysed by 4-hydroxyphenylpyruvate dioxygenase: MYSTI_05365.
3) Homogentisate <=> 4-Maleylacetoacetate. Homogentisate + Oxygen <=> 4-Maleylacetoacetate (R02519, EC 1.13.11.5). Catalysed by homogentisate 1,2-dioxygenase: MYSTI_05366.
4) 4-Maleylacetoacetate <=> 4-Fumarylacetoacetate (R03181, EC 5.2.1.2). Catalysed by maleylacetoacetate isomerase: MYSTI_06968.
5) 4-Fumarylacetoacetate <=> Acetoacetate + Fumarate. Acetoacetate + Fumarate <=> 4-Fumarylacetoacetate + H2O (R01364, EC 3.7.1.2). Catalysed by fumarylacetoacetate (FAA) hydrolase: MYSTI_06969.

## Reaction sequence 24 (genes listed for only part of it)
1) Ammonia <=> L-Glutamine. ATP + L-Glutamate + Ammonia <=> ADP + Orthophosphate + L-Glutamine (R00253, EC 6.3.1.2). Catalysed by glutamine synthetase: MYSTI_00925, MYSTI_06221.
2) L-Glutamine <=> Carbamoyl phosphate. 2 ATP + L-Glutamine + HCO3- + H2O <=> 2 ADP + Orthophosphate + L-Glutamate + Carbamoyl phosphate (R00575, EC 6.3.5.5). Catalysed by carbamoyl-phosphate synthase large subunit: MYSTI_04544; carbamoyl-phosphate synthase small subunit: MYSTI_04461.
3) Carbamoyl phosphate <=> L-Citrulline. Reaction R01398.
4) L-Citrulline <=> N-(L-Arginino)succinate. Reaction R01954 (MYSTI_05597), as in step 7 of reaction sequence 22.
5) N-(L-Arginino)succinate <=> L-Arginine. Reaction R01086 (MYSTI_05596), as in step 8 of reaction sequence 22.
6) L-Arginine <=> CO2 + Ammonia. L-Arginine + 2 H2O <=> L-Ornithine + CO2 + 2 Ammonia (R13308, EC 3.5.3.27). Catalysed by arginine dihydrolase: MYSTI_07494.

## Reaction sequence 25 (genes listed for only part of it)
1) L-2-Aminoadipate <=> LysW-gamma-L-alpha-aminoadipate. L-2-Aminoadipate + alpha-Aminoadipate carrier protein LysW + ATP <=> LysW-gamma-L-alpha-aminoadipate + ADP + Orthophosphate (R09775, EC 6.3.2.43). Catalysed by [lysine-biosynthesis-protein LysW]---L-2-aminoadipate ligase: MYSTI_01368.
2) LysW-gamma-L-alpha-aminoadipate <=> LysW-gamma-L-alpha-aminoadipyl 6-phosphate. LysW-gamma-L-alpha-aminoadipate + ATP <=> LysW-gamma-L-alpha-aminoadipyl 6-phosphate + ADP (R09776, EC 2.7.2.17). Catalysed by [amino group carrier protein]-L-2-aminoadipate/L-glutamate 6-kinase: MYSTI_01364.
3) LysW-gamma-L-alpha-aminoadipyl 6-phosphate <=> LysW-gamma-L-alpha-aminoadipate 6-semialdehyde. LysW-gamma-L-alpha-aminoadipyl 6-phosphate + NADPH + H+ <=> LysW-gamma-L-alpha-aminoadipate 6-semialdehyde + NADP+ + Orthophosphate (R09777, EC 1.2.1.103). Catalysed by [amino group carrier protein]-6-phospho-L-2-aminoadipate/5-phospho-L-glutamate reductase: MYSTI_01367, MYSTI_05599.
4) LysW-gamma-L-alpha-aminoadipate 6-semialdehyde <=> LysW-gamma-L-lysine. Reaction R09778.
5) LysW-gamma-L-lysine <=> L-Lysine. LysW-gamma-L-lysine + H2O <=> L-Lysine + alpha-Aminoadipate carrier protein LysW (R09779, EC 3.5.1.130). Catalysed by [amino group carrier protein]-lysine/ornithine hydrolase: MYSTI_01363.

## Reaction sequence 26 (genes listed for only part of it)
1) IMP <=> Xanthosine 5'-phosphate. Reaction R01130.
2) Xanthosine 5'-phosphate <=> GMP. ATP + Xanthosine 5'-phosphate + Ammonia <=> AMP + Diphosphate + GMP (R01230, EC 6.3.5.2). Catalysed by GMP synthase (glutamine-hydrolysing): MYSTI_04084, MYSTI_04144. Alternatively: ATP + Xanthosine 5'-phosphate + L-Glutamine + H2O <=> AMP + Diphosphate + GMP + L-Glutamate (R01231, EC 6.3.5.2). Catalysed by GMP synthase (glutamine-hydrolysing): MYSTI_04084, MYSTI_04144.
3) GMP <=> GDP. ATP + GMP <=> ADP + GDP (R00332, EC 2.7.4.8). Catalysed by guanylate kinase: MYSTI_05162.
4) GDP <=> GTP. ATP + GDP <=> ADP + GTP (R00330, EC 2.7.4.6). Catalysed by nucleoside-diphosphate kinase: MYSTI_04430.

## Reaction sequence 27 (genes listed for only part of it)
1) UMP <=> UDP. Reaction R00158.
2) UDP <=> UTP. ATP + UDP <=> ADP + UTP (R00156, EC 2.7.4.6). Catalysed by nucleoside-diphosphate kinase: MYSTI_04430.
3) UTP <=> CTP. ATP + UTP + Ammonia <=> ADP + Orthophosphate + CTP (R00571, EC 6.3.4.2). Catalysed by CTP synthase: MYSTI_01138. Alternatively: ATP + UTP + L-Glutamine + H2O <=> ADP + Orthophosphate + CTP + L-Glutamate (R00573, EC 6.3.4.2). Catalysed by CTP synthase: MYSTI_01138.
4) CTP <=> CDP. ATP + CDP <=> ADP + CTP (R00570, EC 2.7.4.6). Catalysed by nucleoside-diphosphate kinase: MYSTI_04430.

## Reaction sequence 28 (genes listed for only part of it)
1) AMP <=> IMP. Reaction R00181.
2) IMP <=> Inosine. IMP + H2O <=> Inosine + Orthophosphate (R01126, EC 3.1.3.5). Catalysed by 5'-nucleotidase / UDP-sugar diphosphatase: MYSTI_04866.
3) From the substrate of step 1: AMP <=> Adenosine. AMP + H2O <=> Adenosine + Orthophosphate (R00183, EC 3.1.3.5). Catalysed by 5'-nucleotidase / UDP-sugar diphosphatase: MYSTI_04866.
4) Adenosine <=> Inosine. Adenosine + H2O <=> Inosine + Ammonia (R01560, EC 3.5.4.4). Catalysed by purine-nucleoside/S-methyl-5'-thioadenosine phosphorylase / adenosine deaminase: MYSTI_03457.
5) Inosine <=> Hypoxanthine. Inosine + Orthophosphate <=> Hypoxanthine + alpha-D-Ribose 1-phosphate (R01863, EC 2.4.2.1). Catalysed by purine-nucleoside/S-methyl-5'-thioadenosine phosphorylase / adenosine deaminase: MYSTI_03457.
6) Hypoxanthine <=> Xanthine. Reaction R01768 or R01769.
7) Xanthine <=> Urate. Reaction R02103 or R02107.

## Reaction sequence 29
1) Dimethylallyl diphosphate + Isopentenyl diphosphate <=> Geranyl diphosphate. Dimethylallyl diphosphate + Isopentenyl diphosphate <=> Diphosphate + Geranyl diphosphate (R01658, EC 2.5.1.1). Catalysed by geranylgeranyl diphosphate synthase, type II: MYSTI_05094.
2) Geranyl diphosphate + Isopentenyl diphosphate <=> trans,trans-Farnesyl diphosphate. Geranyl diphosphate + Isopentenyl diphosphate <=> Diphosphate + trans,trans-Farnesyl diphosphate (R02003, EC 2.5.1.10). Catalysed by geranylgeranyl diphosphate synthase, type II: MYSTI_05094.
3) trans,trans-Farnesyl diphosphate + Isopentenyl diphosphate <=> Geranylgeranyl diphosphate. trans,trans-Farnesyl diphosphate + Isopentenyl diphosphate <=> Diphosphate + Geranylgeranyl diphosphate (R02061, EC 2.5.1.29). Catalysed by geranylgeranyl diphosphate synthase, type II: MYSTI_05094.

## Reaction sequence 30 (genes listed for only part of it)
1) L-Glutamate <=> LysW-L-glutamate. Reaction R10929.
2) LysW-L-glutamate <=> LysW-L-glutamyl 5-phosphate. LysW-L-glutamate + ATP <=> LysW-L-glutamyl 5-phosphate + ADP (R10930, EC 2.7.2.19). Catalysed by [amino group carrier protein]-L-2-aminoadipate/L-glutamate 6-kinase: MYSTI_01364.
3) LysW-L-glutamyl 5-phosphate <=> LysW-L-glutamate 5-semialdehyde. LysW-L-glutamyl 5-phosphate + NADPH + H+ <=> LysW-L-glutamate 5-semialdehyde + NADP+ + Orthophosphate (R10931, EC 1.2.1.106). Catalysed by [amino group carrier protein]-6-phospho-L-2-aminoadipate/5-phospho-L-glutamate reductase: MYSTI_01367, MYSTI_05599.
4) LysW-L-glutamate 5-semialdehyde <=> LysW-L-ornithine. Reaction R10932.
5) LysW-L-ornithine <=> L-Ornithine. LysW-L-ornithine + H2O <=> L-Ornithine + alpha-Aminoadipate carrier protein LysW (R10933, EC 3.5.1.132). Catalysed by [amino group carrier protein]-lysine/ornithine hydrolase: MYSTI_01363.

## Reaction sequence 31 (genes listed for only part of it)
1) Acetyl-CoA <=> Malonyl-CoA. ATP + Acetyl-CoA + HCO3- <=> ADP + Orthophosphate + Malonyl-CoA (R00742, EC 6.4.1.2). Catalysed by acetyl-CoA carboxylase, biotin carboxylase subunit: MYSTI_01159, MYSTI_06185, MYSTI_06353; acetyl-CoA carboxylase carboxyl transferase subunit alpha: MYSTI_03887; acetyl-CoA carboxylase carboxyl transferase subunit beta: MYSTI_03110; acetyl-CoA carboxylase biotin carboxyl carrier protein: MYSTI_06184, MYSTI_06354.
2) Malonyl-CoA <=> Malonyl-[acyl-carrier protein]. Malonyl-CoA + Acyl-carrier protein <=> CoA + Malonyl-[acyl-carrier protein] (R01626, EC 2.3.1.39). Catalysed by [acyl-carrier-protein] S-malonyltransferase: MYSTI_05229.
3) From the substrate of step 1: Acetyl-CoA <=> Acetyl-[acyl-carrier protein]. Reaction R01624.
4) Acetyl-[acyl-carrier protein] + Malonyl-[acyl-carrier protein] <=> Acetoacetyl-[acp]. Acetyl-[acyl-carrier protein] + Malonyl-[acyl-carrier protein] <=> Acetoacetyl-[acp] + CO2 + Acyl-carrier protein (R04355, EC 2.3.1.41). Catalysed by 3-oxoacyl-[acyl-carrier-protein] synthase I: MYSTI_00354, MYSTI_01796, MYSTI_06604.

## Reaction sequence 32 (genes listed for only part of it)
1) L-Arginine <=> Agmatine. Reaction R00566.
2) Agmatine <=> Putrescine. Reaction R01157.
3) New starting compound: S-Adenosyl-L-methionine <=> S-Adenosylmethioninamine. S-Adenosyl-L-methionine + H+ <=> S-Adenosylmethioninamine + CO2 (R00178, EC 4.1.1.50). Catalysed by S-adenosylmethionine decarboxylase: MYSTI_01229.
4) S-Adenosylmethioninamine + Putrescine <=> Spermidine. S-Adenosylmethioninamine + Putrescine <=> 5'-Methylthioadenosine + Spermidine (R01920, EC 2.5.1.16). Catalysed by spermidine synthase: MYSTI_01233, MYSTI_02772, MYSTI_03819, MYSTI_05613, MYSTI_06053.

## Reaction sequence 33
1) Starch <=> D-Glucose 1-phosphate. Starch + Orthophosphate <=> Amylose + D-Glucose 1-phosphate (R02111, EC 2.4.1.1). Catalysed by glycogen phosphorylase: MYSTI_06429; 4-alpha-glucanotransferase: MYSTI_00517, MYSTI_07073.
2) D-Glucose 1-phosphate <=> D-Glucose 6-phosphate (R08639, EC 5.4.2.2). Catalysed by phosphoglucomutase: MYSTI_05377; phosphomannomutase / phosphoglucomutase: MYSTI_07120.

## Reaction sequence 34 (genes listed for only part of it)
1) GMP <=> Guanosine. GMP + H2O <=> Guanosine + Orthophosphate (R01227, EC 3.1.3.5). Catalysed by 5'-nucleotidase / UDP-sugar diphosphatase: MYSTI_04866.
2) Guanosine <=> Guanine. Guanosine + Orthophosphate <=> Guanine + alpha-D-Ribose 1-phosphate (R02147, EC 2.4.2.1). Catalysed by purine-nucleoside/S-methyl-5'-thioadenosine phosphorylase / adenosine deaminase: MYSTI_03457.
3) Guanine <=> Xanthine. Reaction R01676.
4) Xanthine <=> Urate. Reaction R02103 or R02107.

## Reaction sequence 35 (genes listed for only part of it)
1) Lycopene <=> gamma-Carotene (R05341, EC 5.5.1.19). Catalysed by lycopene beta-cyclase: MYSTI_00910.
2) gamma-Carotene <=> beta-Carotene (R03824, EC 5.5.1.19). Catalysed by lycopene beta-cyclase: MYSTI_00910.
3) beta-Carotene => beta-Cryptoxanthin. Reaction R07558.
4) beta-Cryptoxanthin => Zeaxanthin. Reaction R07559.

## Further reactions
* Acetoacetyl-[acp] <=> (3R)-3-Hydroxybutanoyl-[acyl-carrier protein]. (3R)-3-Hydroxybutanoyl-[acyl-carrier protein] + NADP+ <=> Acetoacetyl-[acp] + NADPH + H+ (R04533, EC 1.1.1.100). Catalysed by 3-oxoacyl-[acyl-carrier protein] reductase: MYSTI_00933, MYSTI_04872, MYSTI_05228.
* Butyryl-[acp] + Malonyl-[acyl-carrier protein] <=> 3-Oxohexanoyl-[acp]. Butyryl-[acp] + Malonyl-[acyl-carrier protein] <=> 3-Oxohexanoyl-[acp] + CO2 + Acyl-carrier protein (R04952, EC 2.3.1.41). Catalysed by 3-oxoacyl-[acyl-carrier-protein] synthase I: MYSTI_00354, MYSTI_01796, MYSTI_06604.
* 3-Oxohexanoyl-[acp] <=> (3R)-3-Hydroxyhexanoyl-[acyl-carrier protein]. (3R)-3-Hydroxyhexanoyl-[acyl-carrier protein] + NADP+ <=> 3-Oxohexanoyl-[acp] + NADPH + H+ (R04953, EC 1.1.1.100). Catalysed by 3-oxoacyl-[acyl-carrier protein] reductase: MYSTI_00933, MYSTI_04872, MYSTI_05228.
* Hexanoyl-[acp] + Malonyl-[acyl-carrier protein] <=> 3-Oxooctanoyl-[acp]. Hexanoyl-[acp] + Malonyl-[acyl-carrier protein] <=> 3-Oxooctanoyl-[acp] + CO2 + Acyl-carrier protein (R04957, EC 2.3.1.41). Catalysed by 3-oxoacyl-[acyl-carrier-protein] synthase I: MYSTI_00354, MYSTI_01796, MYSTI_06604.
* 3-Oxooctanoyl-[acp] <=> (3R)-3-Hydroxyoctanoyl-[acyl-carrier protein]. (3R)-3-Hydroxyoctanoyl-[acyl-carrier protein] + NADP+ <=> 3-Oxooctanoyl-[acp] + NADPH + H+ (R04536, EC 1.1.1.100). Catalysed by 3-oxoacyl-[acyl-carrier protein] reductase: MYSTI_00933, MYSTI_04872, MYSTI_05228.
* Octanoyl-[acp] + Malonyl-[acyl-carrier protein] <=> 3-Oxodecanoyl-[acp]. Octanoyl-[acp] + Malonyl-[acyl-carrier protein] <=> 3-Oxodecanoyl-[acp] + CO2 + Acyl-carrier protein (R04960, EC 2.3.1.41). Catalysed by 3-oxoacyl-[acyl-carrier-protein] synthase I: MYSTI_00354, MYSTI_01796, MYSTI_06604.
* 3-Oxodecanoyl-[acp] <=> (3R)-3-Hydroxydecanoyl-[acyl-carrier protein]. (3R)-3-Hydroxydecanoyl-[acyl-carrier protein] + NADP+ <=> 3-Oxodecanoyl-[acp] + NADPH (R04534, EC 1.1.1.100). Catalysed by 3-oxoacyl-[acyl-carrier protein] reductase: MYSTI_00933, MYSTI_04872, MYSTI_05228.
* Decanoyl-[acp] + Malonyl-[acyl-carrier protein] <=> 3-Oxododecanoyl-[acp]. Decanoyl-[acp] + Malonyl-[acyl-carrier protein] <=> 3-Oxododecanoyl-[acp] + CO2 + Acyl-carrier protein (R04963, EC 2.3.1.41). Catalysed by 3-oxoacyl-[acyl-carrier-protein] synthase I: MYSTI_00354, MYSTI_01796, MYSTI_06604.
* 3-Oxododecanoyl-[acp] <=> (3R)-3-Hydroxydodecanoyl-[acyl-carrier protein]. (3R)-3-Hydroxydodecanoyl-[acyl-carrier protein] + NADP+ <=> 3-Oxododecanoyl-[acp] + NADPH + H+ (R04964, EC 1.1.1.100). Catalysed by 3-oxoacyl-[acyl-carrier protein] reductase: MYSTI_00933, MYSTI_04872, MYSTI_05228.
* Dodecanoyl-[acyl-carrier protein] + Malonyl-[acyl-carrier protein] <=> 3-Oxotetradecanoyl-[acp]. Dodecanoyl-[acyl-carrier protein] + Malonyl-[acyl-carrier protein] <=> 3-Oxotetradecanoyl-[acp] + CO2 + Acyl-carrier protein (R04726, EC 2.3.1.41). Catalysed by 3-oxoacyl-[acyl-carrier-protein] synthase I: MYSTI_00354, MYSTI_01796, MYSTI_06604.
* 3-Oxotetradecanoyl-[acp] <=> (3R)-3-Hydroxytetradecanoyl-[acyl-carrier protein]. (3R)-3-Hydroxytetradecanoyl-[acyl-carrier protein] + NADP+ <=> 3-Oxotetradecanoyl-[acp] + NADPH + H+ (R04566, EC 1.1.1.100). Catalysed by 3-oxoacyl-[acyl-carrier protein] reductase: MYSTI_00933, MYSTI_04872, MYSTI_05228.
* Tetradecanoyl-[acp] + Malonyl-[acyl-carrier protein] <=> 3-Oxohexadecanoyl-[acp]. Tetradecanoyl-[acp] + Malonyl-[acyl-carrier protein] <=> 3-Oxohexadecanoyl-[acp] + CO2 + Acyl-carrier protein (R04968, EC 2.3.1.41). Catalysed by 3-oxoacyl-[acyl-carrier-protein] synthase I: MYSTI_00354, MYSTI_01796, MYSTI_06604.
* 3-Oxohexadecanoyl-[acp] <=> (3R)-3-Hydroxypalmitoyl-[acyl-carrier protein]. (3R)-3-Hydroxypalmitoyl-[acyl-carrier protein] + NADP+ <=> 3-Oxohexadecanoyl-[acp] + NADPH + H+ (R04543, EC 1.1.1.100). Catalysed by 3-oxoacyl-[acyl-carrier protein] reductase: MYSTI_00933, MYSTI_04872, MYSTI_05228.
* 3-Oxopropanoate <=> 3-Hydroxypropanoate. 3-Hydroxypropanoate + NADP+ <=> 3-Oxopropanoate + NADPH + H+ (R09289, EC 1.1.1.-). Catalysed by 3-hydroxy acid dehydrogenase / malonic semialdehyde reductase: MYSTI_07460.
* 3-Hydroxypropionyl-CoA <=> Propenoyl-CoA. 3-Hydroxypropionyl-CoA <=> Propenoyl-CoA + H2O (R03045, EC 4.2.1.17). Catalysed by 3-hydroxyacyl-CoA dehydrogenase / enoyl-CoA hydratase / 3-hydroxybutyryl-CoA epimerase: MYSTI_05936.
* Propanoyl-CoA <=> (S)-Methylmalonyl-CoA. ATP + Propanoyl-CoA + HCO3- <=> ADP + Orthophosphate + (S)-Methylmalonyl-CoA (R01859, EC 6.4.1.3). Catalysed by propionyl-CoA carboxylase beta subunit: MYSTI_01161.
* (R)-Methylmalonyl-CoA <=> Succinyl-CoA (R00833, EC 5.4.99.2). Catalysed by methylmalonyl-CoA mutase: MYSTI_03850, MYSTI_03851.
* Long-chain trans-2-enoyl-[acyl-carrier protein] => Long-chain acyl-[acyl-carrier protein]. Long-chain acyl-[acyl-carrier protein] + NAD+ <=> Long-chain trans-2-enoyl-[acyl-carrier protein] + NADH + H+ (R13261, EC 1.3.1.118). Catalysed by meromycolic acid enoyl-[acyl-carrier protein] reductase: MYSTI_06661.
* Very-long-chain trans-2-enoyl-[acyl-carrier protein] => Very-long-chain acyl-[acyl-carrier protein]. Very-long-chain acyl-[acyl-carrier protein] + NAD+ <=> Very-long-chain trans-2-enoyl-[acyl-carrier protein] + NADH + H+ (R13265, EC 1.3.1.118). Catalysed by meromycolic acid enoyl-[acyl-carrier protein] reductase: MYSTI_06661.
* Ultra-long-chain mono-unsaturated trans-2-enoyl-[acyl-carrier protein] <=> Ultra-long-chain mono-unsaturated acyl-[acyl-carrier protein]. Ultra-long-chain mono-unsaturated acyl-[acyl-carrier protein] + NAD+ <=> Ultra-long-chain mono-unsaturated trans-2-enoyl-[acyl-carrier protein] + NADH + H+ (R13269, EC 1.3.1.118). Catalysed by meromycolic acid enoyl-[acyl-carrier protein] reductase: MYSTI_06661.
* Ultra-long-chain di-unsaturated trans-2-enoyl-[acyl-carrier protein] <=> Ultra-long-chain di-unsaturated acyl-[acyl-carrier protein]. Ultra-long-chain di-unsaturated acyl-[acyl-carrier protein] + NAD+ <=> Ultra-long-chain di-unsaturated trans-2-enoyl-[acyl-carrier protein] + NADH + H+ (R13273, EC 1.3.1.118). Catalysed by meromycolic acid enoyl-[acyl-carrier protein] reductase: MYSTI_06661.
* 2-Hydroxymuconate semialdehyde <=> 2-Hydroxymuconate. 2-Hydroxymuconate semialdehyde + NAD+ + H2O <=> 2-Hydroxymuconate + NADH + H+ (R02762, EC 1.2.1.85). Catalysed by aminomuconate-semialdehyde/2-hydroxymuconate-6-semialdehyde dehydrogenase: MYSTI_00939.
* 2-Hydroxy-5-methyl-cis,cis-muconic semialdehyde <=> 2-Hydroxy-5-methyl-cis,cis-muconate. 2-Hydroxy-5-methyl-cis,cis-muconic semialdehyde + NAD+ + H2O <=> 2-Hydroxy-5-methyl-cis,cis-muconate + NADH + H+ (R05353, EC 1.2.1.85). Catalysed by aminomuconate-semialdehyde/2-hydroxymuconate-6-semialdehyde dehydrogenase: MYSTI_00939.
* 2-Oxoglutarate <=> L-Glutamate. L-Glutamate + NADP+ + H2O <=> 2-Oxoglutarate + Ammonia + NADPH + H+ (R00248, EC 1.4.1.3). Catalysed by glutamate dehydrogenase (NAD(P)+): MYSTI_04838, MYSTI_06487.
* D-Erythrose 4-phosphate + Glycerone phosphate <=> Sedoheptulose 1,7-bisphosphate. Sedoheptulose 1,7-bisphosphate <=> Glycerone phosphate + D-Erythrose 4-phosphate (R01829, EC 4.1.2.13). Catalysed by fructose-bisphosphate aldolase, class II: MYSTI_00036.
* 7,8-Dihydroneopterin 3'-triphosphate <=> 7,8-Dihydroneopterin. 7,8-Dihydroneopterin 3'-triphosphate + 3 H2O <=> 7,8-Dihydroneopterin + 3 Orthophosphate (R04620, EC 3.1.3.1). Catalysed by alkaline phosphatase D: MYSTI_01407, MYSTI_03747.
* 6-(Hydroxymethyl)-7,8-dihydropterin <=> 6-Hydroxymethyl-7,8-dihydropterin diphosphate. ATP + 6-(Hydroxymethyl)-7,8-dihydropterin <=> AMP + 6-Hydroxymethyl-7,8-dihydropterin diphosphate (R03503, EC 2.7.6.3). Catalysed by 2-amino-4-hydroxy-6-hydroxymethyldihydropteridine diphosphokinase: MYSTI_06543.
* 5'-Methylthioadenosine <=> S-Methyl-5-thio-D-ribose 1-phosphate. 5'-Methylthioadenosine + Orthophosphate <=> Adenine + S-Methyl-5-thio-D-ribose 1-phosphate (R01402, EC 2.4.2.28). Catalysed by 5'-methylthioadenosine phosphorylase: MYSTI_06556, MYSTI_07009; purine-nucleoside/S-methyl-5'-thioadenosine phosphorylase / adenosine deaminase: MYSTI_03457.
* S-Methyl-5-thio-D-ribose 1-phosphate <=> S-Methyl-5-thio-D-ribulose 1-phosphate (R04420, EC 5.3.1.23). Catalysed by methylthioribose-1-phosphate isomerase: MYSTI_07008.
* 15-cis-Phytoene <=> all-trans-Phytofluene. 15-cis-Phytoene + Acceptor <=> all-trans-Phytofluene + Reduced acceptor (R09692, EC 1.3.99.28, 1.3.99.29, 1.3.99.31). Catalysed by phytoene desaturase: MYSTI_00905.
* all-trans-Phytofluene <=> all-trans-zeta-Carotene. all-trans-Phytofluene + Acceptor <=> all-trans-zeta-Carotene + Reduced acceptor (R04787, EC 1.3.99.28, 1.3.99.29, 1.3.99.31). Catalysed by phytoene desaturase: MYSTI_00905.
* all-trans-zeta-Carotene <=> all-trans-Neurosporene. all-trans-zeta-Carotene + Reduced acceptor + Oxygen <=> all-trans-Neurosporene + 2 H2O + Acceptor (R04798, EC 1.3.99.26, 1.3.99.28, 1.3.99.31). Catalysed by phytoene desaturase: MYSTI_00905.
* all-trans-Neurosporene <=> Lycopene. all-trans-Neurosporene + Reduced acceptor + Oxygen <=> Lycopene + Acceptor + 2 H2O (R04800, EC 1.3.99.26, 1.3.99.31). Catalysed by phytoene desaturase: MYSTI_00905.
* Acetoacetyl-CoA + Acetyl-CoA <=> (S)-3-Hydroxy-3-methylglutaryl-CoA. (S)-3-Hydroxy-3-methylglutaryl-CoA + CoA <=> Acetyl-CoA + H2O + Acetoacetyl-CoA (R01978, EC 2.3.3.10). Catalysed by hydroxymethylglutaryl-CoA synthase: MYSTI_03691.
* (R)-Mevalonate <=> (R)-5-Phosphomevalonate. ATP + (R)-Mevalonate <=> ADP + (R)-5-Phosphomevalonate (R02245, EC 2.7.1.36). Catalysed by mevalonate kinase: MYSTI_05504.
* (S)-3-Methyl-2-oxopentanoic acid <=> L-Isoleucine. L-Isoleucine + 2-Oxoglutarate <=> (S)-3-Methyl-2-oxopentanoic acid + L-Glutamate (R02199, EC 2.6.1.42). Catalysed by branched-chain amino acid aminotransferase: MYSTI_03447.
* Dolichyl phosphate D-mannose + [Protein]-L-serine <=> (Man)1 (Ser/Thr)1. Dolichyl phosphate D-mannose + [Protein]-L-serine <=> Dolichyl phosphate + G13027 (R07620, EC 2.4.1.109). Catalysed by dolichyl-phosphate-mannose-protein mannosyltransferase: MYSTI_02484.
* Glutaryl-CoA <=> Crotonoyl-CoA. Glutaryl-CoA + Electron-transferring flavoprotein <=> Crotonoyl-CoA + Reduced electron-transferring flavoprotein + CO2 (R02488, EC 1.3.8.6). Catalysed by glutaryl-CoA dehydrogenase: MYSTI_01433.
* L-Histidinol phosphate <=> L-Histidinol. L-Histidinol phosphate + H2O <=> L-Histidinol + Orthophosphate (R03013, EC 3.1.3.15). Catalysed by histidinol-phosphatase: MYSTI_03727.
* UDP-N-acetyl-alpha-D-glucosamine <=> UDP-3-O-(3-hydroxytetradecanoyl)-N-acetylglucosamine. (3R)-3-Hydroxytetradecanoyl-[acyl-carrier protein] + UDP-N-acetyl-alpha-D-glucosamine <=> Acyl-carrier protein + UDP-3-O-(3-hydroxytetradecanoyl)-N-acetylglucosamine (R04567, EC 2.3.1.129). Catalysed by UDP-N-acetylglucosamine acyltransferase: MYSTI_05181.
* UDP-3-O-(3-hydroxytetradecanoyl)-D-glucosamine <=> UDP-2,3-bis(3-hydroxytetradecanoyl)glucosamine. UDP-3-O-(3-hydroxytetradecanoyl)-D-glucosamine + (3R)-3-Hydroxytetradecanoyl-[acyl-carrier protein] <=> UDP-2,3-bis(3-hydroxytetradecanoyl)glucosamine + Acyl-carrier protein (R04550, EC 2.3.1.191). Catalysed by UDP-3-O-[3-hydroxymyristoyl] glucosamine N-acyltransferase: MYSTI_05183.
* KDO2-lipid IVA <=> Lauroyl-KDO2-lipid IV(A). Dodecanoyl-[acyl-carrier protein] + KDO2-lipid IVA <=> Lauroyl-KDO2-lipid IV(A) + Acyl-carrier protein (R05146, EC 2.3.1.241). Catalysed by Kdo2-lipid IVA lauroyltransferase/acyltransferase: MYSTI_07752.
* Hydroxymethylbilane <=> Uroporphyrinogen III. Hydroxymethylbilane <=> Uroporphyrinogen III + H2O (R03165, EC 4.2.1.75). Catalysed by uroporphyrinogen-III synthase: MYSTI_03053.
* 2-Phosphoglycolate <=> Glycolate. 2-Phosphoglycolate + H2O <=> Glycolate + Orthophosphate (R01334, EC 3.1.3.18). Catalysed by phosphoglycolate phosphatase: MYSTI_07106.
* Glycolate + Oxygen <=> Glyoxylate + Hydrogen peroxide (R00475, EC 1.1.3.15). Catalysed by glycolate dehydrogenase FAD-linked subunit: MYSTI_08093.
* Glyoxylate + L-Glutamate <=> 2-Oxoglutarate + Glycine. Glycine + 2-Oxoglutarate <=> Glyoxylate + L-Glutamate (R00372, EC 2.6.1.44). Catalysed by alanine-glyoxylate transaminase / serine-glyoxylate transaminase / serine-pyruvate transaminase: MYSTI_00252.
* Glyoxylate <=> Glycine. L-Alanine + Glyoxylate <=> Pyruvate + Glycine (R00369, EC 2.6.1.44). Catalysed by alanine-glyoxylate transaminase / serine-glyoxylate transaminase / serine-pyruvate transaminase: MYSTI_00252.
* Glycine <=> Ammonia. Glycine + Tetrahydrofolate + NAD+ <=> 5,10-Methylenetetrahydrofolate + Ammonia + CO2 + NADH + H+ (R01221, EC 1.4.1.27). Catalysed by dihydrolipoyl dehydrogenase: MYSTI_03731.
* Malonyl-[acp] methyl ester <=> 3-Ketoglutaryl-[acp] methyl ester. Malonyl-[acp] methyl ester + Malonyl-[acyl-carrier protein] <=> 3-Ketoglutaryl-[acp] methyl ester + CO2 + Acyl-carrier protein (R10115, EC 2.3.1.41). Catalysed by 3-oxoacyl-[acyl-carrier-protein] synthase I: MYSTI_00354, MYSTI_01796, MYSTI_06604.
* 3-Ketoglutaryl-[acp] methyl ester <=> 3-Hydroxyglutaryl-[acp] methyl ester. 3-Ketoglutaryl-[acp] methyl ester + NADPH + H+ <=> 3-Hydroxyglutaryl-[acp] methyl ester + NADP+ (R10116, EC 1.1.1.100). Catalysed by 3-oxoacyl-[acyl-carrier protein] reductase: MYSTI_00933, MYSTI_04872, MYSTI_05228.
* Glutaryl-[acp] methyl ester <=> 3-Ketopimeloyl-[acp] methyl ester. Glutaryl-[acp] methyl ester + Malonyl-[acyl-carrier protein] <=> 3-Ketopimeloyl-[acp] methyl ester + CO2 + Acyl-carrier protein (R10119, EC 2.3.1.41). Catalysed by 3-oxoacyl-[acyl-carrier-protein] synthase I: MYSTI_00354, MYSTI_01796, MYSTI_06604.
* 3-Ketopimeloyl-[acp] methyl ester <=> 3-Hydroxypimeloyl-[acp] methyl ester. 3-Ketopimeloyl-[acp] methyl ester + NADPH + H+ <=> 3-Hydroxypimeloyl-[acp] methyl ester + NADP+ (R10120, EC 1.1.1.100). Catalysed by 3-oxoacyl-[acyl-carrier protein] reductase: MYSTI_00933, MYSTI_04872, MYSTI_05228.
* D-Ribulose 1-phosphate <=> Glycerone phosphate. D-Ribulose 1-phosphate <=> Glycerone phosphate + Glycolaldehyde (R12696, EC 4.1.2.17). Catalysed by L-fuculose-phosphate aldolase: MYSTI_07007.
* Riboflavin <=> FMN. ATP + Riboflavin <=> ADP + FMN (R00549, EC 2.7.1.26). Catalysed by riboflavin kinase / FMN adenylyltransferase: MYSTI_06382.
* FMN <=> FAD. ATP + FMN <=> Diphosphate + FAD (R00161, EC 2.7.7.2). Catalysed by riboflavin kinase / FMN adenylyltransferase: MYSTI_06382.
* 1-Deoxy-D-xylulose 5-phosphate + Iminoglycine + Thiocarboxy-[sulfur-carrier protein] <=> 2-[(2R,5Z)-2-Carboxy-4-methylthiazol-5(2H)-ylidene]ethyl phosphate. 1-Deoxy-D-xylulose 5-phosphate + Iminoglycine + Thiocarboxy-[sulfur-carrier protein] <=> 2-[(2R,5Z)-2-Carboxy-4-methylthiazol-5(2H)-ylidene]ethyl phosphate + Sulfur-carrier protein + 2 H2O (R10247, EC 2.8.1.10). Catalysed by thiazole synthase: MYSTI_04676.
* Thiamin monophosphate <=> Thiamin diphosphate. ATP + Thiamin monophosphate <=> ADP + Thiamin diphosphate (R00617, EC 2.7.4.16). Catalysed by thiamine-monophosphate kinase: MYSTI_07307.
* 2-Methoxy-6-all-trans-polyprenyl-1,4-benzoquinol <=> 5-Methoxy-2-methyl-3-(all-trans-polyprenyl)benzene-1,4-diol. S-Adenosyl-L-methionine + 2-Methoxy-6-all-trans-polyprenyl-1,4-benzoquinol <=> S-Adenosyl-L-homocysteine + 5-Methoxy-2-methyl-3-(all-trans-polyprenyl)benzene-1,4-diol (R09737, EC 2.1.1.201). Catalysed by demethylmenaquinone methyltransferase / 2-methoxy-6-polyprenyl-1,4-benzoquinol methylase: MYSTI_04449.
* LL-2,6-Diaminoheptanedioate <=> meso-2,6-Diaminoheptanedioate (R02735, EC 5.1.1.7). Catalysed by diaminopimelate epimerase: MYSTI_05546.
* N-Succinyl-2-L-amino-6-oxoheptanedioate <=> N-Succinyl-LL-2,6-diaminoheptanedioate. N-Succinyl-LL-2,6-diaminoheptanedioate + 2-Oxoglutarate <=> N-Succinyl-2-L-amino-6-oxoheptanedioate + L-Glutamate (R04475, EC 2.6.1.17). Catalysed by acetylornithine/N-succinyldiaminopimelate aminotransferase: MYSTI_02515, MYSTI_03473; N-succinyldiaminopimelate aminotransferase: MYSTI_04186.
* 5-Carboxy-2-pentenoyl-CoA <=> (3S)-3-Hydroxyadipyl-CoA. 5-Carboxy-2-pentenoyl-CoA + H2O <=> (3S)-3-Hydroxyadipyl-CoA (R06942, EC 4.2.1.17). Catalysed by 3-hydroxyacyl-CoA dehydrogenase / enoyl-CoA hydratase / 3-hydroxybutyryl-CoA epimerase: MYSTI_05936.
* (3S)-3-Hydroxyadipyl-CoA <=> 3-Oxoadipyl-CoA. (3S)-3-Hydroxyadipyl-CoA + NAD+ <=> 3-Oxoadipyl-CoA + NADH + H+ (R06941, EC 1.1.1.157, 1.1.1.35). Catalysed by 3-hydroxybutyryl-CoA dehydrogenase: MYSTI_04115; 3-hydroxyacyl-CoA dehydrogenase / enoyl-CoA hydratase / 3-hydroxybutyryl-CoA epimerase: MYSTI_05936.
* L-Tryptophan <=> L-Formylkynurenine. L-Tryptophan + Oxygen <=> L-Formylkynurenine (R00678, EC 1.13.11.11). Catalysed by tryptophan 2,3-dioxygenase: MYSTI_08055.
* L-Leucine <=> 4-Methyl-2-oxopentanoate. L-Leucine + 2-Oxoglutarate <=> 4-Methyl-2-oxopentanoate + L-Glutamate (R01090, EC 2.6.1.42). Catalysed by branched-chain amino acid aminotransferase: MYSTI_03447.
* Oxaloacetate <=> Phosphoenolpyruvate. GTP + Oxaloacetate <=> GDP + Phosphoenolpyruvate + CO2 (R00431, EC 4.1.1.32). Catalysed by phosphoenolpyruvate carboxykinase (GTP): MYSTI_01286.
* Oxaloacetate <=> Phosphoenolpyruvate. ITP + Oxaloacetate <=> IDP + Phosphoenolpyruvate + CO2 (R00726, EC 4.1.1.32). Catalysed by phosphoenolpyruvate carboxykinase (GTP): MYSTI_01286.

The pathway described above: Metabolic pathways - Myxococcus stipitatus
KEGG pathway msd01100
